One subsystem of all_models_refined (auz107/DS_Lab), a genome-scale metabolic model of Aspergillus oryzae: 29 reactions and 25 genes.

1. Dihydroxyacetone kinase
   ATP_C10H16N5O13P3 + glycerone_C3H6O3 -> ADP_C10H15N5O10P2 + glycerone phosphate_C3H7O6P
   Genes: AO090120000396

2. Glycerol 3-phosphate dehydrogenase
   NADH_C21H29N7O14P2 + glycerone phosphate_C3H7O6P -> sn-glycerol 3-phosphate_C3H9O6P + NAD(+)_C21H27N7O14P2
   Genes: AO090011000879

3. Glycerol-3-phosphate dehydrogenase
   sn-glycerol 3-phosphate_C3H9O6P + FAD_C27H33N9O15P2 -> glycerone phosphate_C3H7O6P + FADH2_C27H35N9O15P2
   Genes: AO090005001646

4. Glycerol 3-phosphate dehydrogenase
   NADH_C21H29N7O14P2 + glycerone phosphate_C3H7O6P -> sn-glycerol 3-phosphate_C3H9O6P + NAD(+)_C21H27N7O14P2
   Genes: AO090005000883

5. Glycerol-3-phosphate dehydrogenase
   sn-glycerol 3-phosphate_C3H9O6P + FAD_C27H33N9O15P2 -> glycerone phosphate_C3H7O6P + FADH2_C27H35N9O15P2
   Genes: AO090005000038

6. Glycerol 3-phosphatase
   sn-glycerol 3-phosphate_C3H9O6P + H2O_H2O -> glycerol_C3H8O3 + phosphate_H3O4P
   Genes: AO090038000367

7. Glycerol dehydrogenase
   glycerol_C3H8O3 + NAD(+)_C21H27N7O14P2 -> glycerone_C3H6O3 + NADH_C21H29N7O14P2
   Genes: AO090005000207

8. Glycerol dehydrogenase (NADP)
   glycerone_C3H6O3 + NADPH_C21H30N7O17P3 -> glycerol_C3H8O3 + NADP(+)_C21H28N7O17P3
   Genes: AO090003001045

9. Glycerol dehydrogenase
   glycerol_C3H8O3 + NAD(+)_C21H27N7O14P2 -> glycerone_C3H6O3 + NADH_C21H29N7O14P2
   Genes: AO090010000381

10. D-Arabinose 1-dehydrogenase (NAD(P))
   glycerone_C3H6O3 + NADPH_C21H30N7O17P3 -> glycerol_C3H8O3 + NADP(+)_C21H28N7O17P3
   Genes: AO090009000563

11. D-Arabinose 1-dehydrogenase (NAD(P))
   glycerol_C3H8O3 + NAD(+)_C21H27N7O14P2 -> glycerone_C3H6O3 + NADH_C21H29N7O14P2
   Genes: AO090011000614

12. NAD-dependent alcohol dehydrogenase
   glycerol_C3H8O3 + NAD(+)_C21H27N7O14P2 <-> D-glyceraldehyde_C3H6O3 + NADH_C21H29N7O14P2
   Genes: AO090005000125

13. Glycerol dehydrogenase (NADP)
   D-glyceraldehyde_C3H6O3 + NADPH_C21H30N7O17P3 -> glycerol_C3H8O3 + NADP(+)_C21H28N7O17P3
   Genes: AO090003001045

14. Glycerol dehydrogenase
   glycerol_C3H8O3 + NAD(+)_C21H27N7O14P2 -> glycerone_C3H6O3 + NADH_C21H29N7O14P2
   Genes: AO090038000442

15. NAD-dependent alcohol dehydrogenase
   glycerol_C3H8O3 + NAD(+)_C21H27N7O14P2 <-> D-glyceraldehyde_C3H6O3 + NADH_C21H29N7O14P2
   Genes: AO090012000375

16. D-Arabinose 1-dehydrogenase (NAD(P))
   D-glyceraldehyde_C3H6O3 + NADPH_C21H30N7O17P3 -> glycerol_C3H8O3 + NADP(+)_C21H28N7O17P3
   Genes: AO090009000563

17. Alcohol oxidase
   glycerol_C3H8O3 + oxygen -> D-glyceraldehyde_C3H6O3 + hydrogen peroxide_H2O2
   Genes: AO090001000447

18. NAD-dependent alcohol dehydrogenase
   glycerol_C3H8O3 + NAD(+)_C21H27N7O14P2 <-> D-glyceraldehyde_C3H6O3 + NADH_C21H29N7O14P2
   Genes: AO090009000634

19. NAD-dependent alcohol dehydrogenase
   glycerol_C3H8O3 + NAD(+)_C21H27N7O14P2 <-> D-glyceraldehyde_C3H6O3 + NADH_C21H29N7O14P2
   Genes: AO090038000108

20. NAD-dependent alcohol dehydrogenase
   glycerol_C3H8O3 + NAD(+)_C21H27N7O14P2 <-> D-glyceraldehyde_C3H6O3 + NADH_C21H29N7O14P2
   Genes: AO090003001407

21. NADP-dependent alcohol dehydrogenase
   glycerol_C3H8O3 + NADP(+)_C21H28N7O17P3 <-> D-glyceraldehyde_C3H6O3 + NADPH_C21H30N7O17P3
   Genes: AO090010000668

22. NADP-dependent alcohol dehydrogenase
   glycerol_C3H8O3 + NADP(+)_C21H28N7O17P3 <-> D-glyceraldehyde_C3H6O3 + NADPH_C21H30N7O17P3
   Genes: AO090005001358

23. NADP-dependent alcohol dehydrogenase
   glycerol_C3H8O3 + NADP(+)_C21H28N7O17P3 <-> D-glyceraldehyde_C3H6O3 + NADPH_C21H30N7O17P3
   Genes: AO090023000460

24. NADP-dependent alcohol dehydrogenase
   glycerol_C3H8O3 + NADP(+)_C21H28N7O17P3 <-> D-glyceraldehyde_C3H6O3 + NADPH_C21H30N7O17P3
   Genes: AO090003000751

25. Alcohol oxidase
   glycerol_C3H8O3 + oxygen -> D-glyceraldehyde_C3H6O3 + hydrogen peroxide_H2O2
   Genes: AO090001000230

26. Alcohol oxidase
   glycerol_C3H8O3 + oxygen -> glycerone_C3H6O3 + hydrogen peroxide_H2O2
   Genes: AO090001000447

27. Alcohol oxidase
   glycerol_C3H8O3 + oxygen -> glycerone_C3H6O3 + hydrogen peroxide_H2O2
   Genes: AO090001000230

28. Glycerol kinase
   ATP_C10H16N5O13P3 + glycerol_C3H8O3 -> ADP_C10H15N5O10P2 + sn-glycerol 3-phosphate_C3H9O6P
   Genes: AO090003001067

29. Glycerol kinase
   ATP_C10H16N5O13P3 + glycerol_C3H8O3 -> ADP_C10H15N5O10P2 + sn-glycerol 3-phosphate_C3H9O6P
   Genes: AO090001000509

Subsystem: Glycerol metabolism